iCfel (maureencarey/paradigm): Quinone Biosynthesis
Organism: an organism or community that the file does not name
8 reactions.
The model file names no subsystems; reactions are grouped by the subsystem or pathway that their identifiers have in BiGG, VMH, KEGG or MetaCyc, so a group may be only a fragment of its pathway.

1. HBZOPT6
   4-Hydroxybenzoate + All-trans-Octaprenyl diphosphate (5 repeating units) → 3 Hexaprenyl 4 hydroxybenzoate + Diphosphate  (cytoplasm)

2. S adenosyl L methionine3 hexaprenyl 4 5 dihydroxylate O methyltransferase  mitochondrial, EC 2.1.1.114
   3 Hexaprenyl 4 5 dihydroxybenzoate + S-Adenosyl-L-methionine → 3 Hexaprenyl 4 hydroxy 5 methoxybenzoate + S-Adenosyl-L-homocysteine + H+  (cytoplasm)

3. OHPHM6n
   2-Octaprenyl-6-hydroxyphenol (5 repeating units) + S-Adenosyl-L-methionine → 2-Octaprenyl-6-methoxyphenol (5 repeating units) + S-Adenosyl-L-homocysteine + H+  (cytoplasm)

4. 2 Hexaprenyl 6 methoxyphenol monooxygenase  mitochondrial
   2 Hexaprenyl 6 methoxyphenol + O2 → 2 Hexaprenyl 6 methoxy 1 4 benzoquinone + H2O  (cytoplasm)

5. 2 hexaprenyl 6 methoxy 1 4 benzoquinone methyltransferase  mitochondrial
   2 Hexaprenyl 6 methoxy 1 4 benzoquinone + S-Adenosyl-L-methionine → 2 hexaprenyl 3 methyl 6 methoxy 1 4 benzoquinone + S-Adenosyl-L-homocysteine + H+  (cytoplasm)

6. 2 hexaprenyl 3 methyl 6 methoxy 1 4 benzoquinone monooxygenase  mitochondrial
   2 hexaprenyl 3 methyl 6 methoxy 1 4 benzoquinone + 0.5 O2 → 2 hexaprenyl 3 methyl 5 hydroxy 6 methoxy 1 4 benzoquinone  (cytoplasm)

7. 2 hexaprenyl 3 methyl 5 hydroxy 6 methoxy 1 4 benzoquinone methyltransferase  mitochondrial
   2 hexaprenyl 3 methyl 5 hydroxy 6 methoxy 1 4 benzoquinone + S-Adenosyl-L-methionine → S-Adenosyl-L-homocysteine + H+ + Ubiquinone 6  (cytoplasm)

8. Hydroxybenzoate octaprenyltransferase  mitochondrial, EC 2.5.1.39
   4-Hydroxybenzoate + All trans Hexaprenyl diphosphate → 3 Hexaprenyl 4 hydroxybenzoate + Diphosphate  (cytoplasm)